28135.5 (emmamglass/PATHGENN): Glyoxylate and dicarboxylate metabolism
Organism: Segatella oris
6 reactions and 8 genes.
The model file names no subsystems; reactions are grouped by the subsystem or pathway that their identifiers have in BiGG, VMH, KEGG or MetaCyc, so a group may be only a fragment of its pathway.
Identifiers like poc:NCTC13071_01422 are KEGG genes, often of other species, which seem to stand in for this genome's matching genes.

- 4-Hydroxy-2-oxoglutarate <-> Pyruvate + Glyoxalate in the cytosol. 2-Keto-4-Hydroxyglutaric Aldolase (EC 4.1.3.16, 4.1.3.42), encoded by poc:NCTC13071_01422.
- Glycolate + NAD <-> Glyoxalate + NADH + H+ in the cytosol. Glycolate dehydrogenase (NAD) (EC 1.1.1.26, 1.1.1.29, 1.1.99.14), encoded by poc:NCTC13071_01719.
- 2-Phosphoglycolate + H2O -> Phosphate + Glycolate in the cytosol. Phosphoglycolate Phosphatase, Glyoxysomal (EC 3.1.3.18), encoded by poc:NCTC13071_01859 or poc:NCTC13071_00428.
- O2 + Glycolate -> H2O2 + Glyoxalate in the cytosol. (S)-2-Hydroxy-Acid Oxidase (EC 1.1.3.15), encoded by tsn:W908_06500 or dpi:BN4_20325.
- H2O + 10-Formyltetrahydrofolate <-> Formate + H+ + Tetrahydrofolate in the cytosol. Formyltetrahydrofolate Hydrolase (EC 3.5.1.10), encoded by poc:NCTC13071_01582.
- Oxalate + H+ -> CO2 + Formate in the cytosol. Oxalate Decarboxylase (EC 4.1.1.2), encoded by mshg:MSG_03033.